AGORA2 Streptococcus sanguinis VMC66: Vitamin B12 metabolism
Organism: Streptococcus sanguinis VMC66
30 reactions and 27 genes.

1. Cobinamide adenyltransferase (CBIAT), EC 2.5.1.17
   ATP + Cobinamide + H+ <-> Adenosyl cobinamide + triphosphate(5-)  (cytosol)

2. Adenosyl cobinamide kinase (ADOCBIK), EC 2.7.1.156
   Adenosyl cobinamide + ATP -> Adenosyl cobinamide phosphate + ADP + H+  (cytosol)
   Genes: HMPREF9398_RS01725

3. Adenosyl cobinamide phosphate guanyltransferase (ACBIPGT), EC 2.7.1.156
   Adenosyl cobinamide phosphate + GTP + H+ -> Adenosine-GDP-cobinamide + Diphosphate  (cytosol)
   Genes: 888825.3.1169_35.peg

4. Adenosylcobalamin 5-phosphate synthase (ADOCBLS), EC 3.1.3.73
   Adenosine-GDP-cobinamide + N1-(alpha-D-ribosyl)-5,6-dimethylbenzimidazole -> Adenosylcobalamin + GMP + H+  (cytosol)
   Genes: 888825.3.1168_37.peg

5. Adenosyl cobinamide kinase (GTP) (ADOCBIK2), EC 2.7.1.156
   Adenosyl cobinamide + GTP -> Adenosyl cobinamide phosphate + GDP + H+  (cytosol)
   Genes: HMPREF9398_RS01725

6. precorrin-3B C17-methyltransferase (CPC3MT), EC 2.1.1.131
   S-Adenosyl-L-methionine + cobalt-precorrin 3 -> S-Adenosyl-L-homocysteine + cobalt-precorrin 4  (cytosol)
   Genes: 888825.3.1186_9.peg or 888825.3.1187_9.peg

7. S adenosyl L methionine precorrin 1 C methyltransferase (P1CM)
   S-Adenosyl-L-methionine + Precorrin 1 <-> S-Adenosyl-L-homocysteine + dihydrosirohydrochlorin  (cytosol)
   Genes: HMPREF9398_RS01650

8. S adenosyl L methionine uroporphyrinogen III C methyltransferase (UPP3MT3)
   S-Adenosyl-L-methionine + Uroporphyrinogen III <-> S-Adenosyl-L-homocysteine + H+ + Precorrin 1  (cytosol)
   Genes: HMPREF9398_RS01650

9. precorrin-2 C20-methyltransferase (PC20M), EC 2.1.1.130
   S-Adenosyl-L-methionine + dihydrosirohydrochlorin -> S-Adenosyl-L-homocysteine + H+ + Precorrin 3 A  (cytosol)
   Genes: 888825.3.1182.peg

10. sirohydrochlorin dehydrogenase (NAD) (SHCHD2), EC 1.3.1.76, 2.1.1.107
   dihydrosirohydrochlorin + NAD+ -> H+ + NADH + sirohydrochlorin  (cytosol)
   Genes: 888825.3.1175_1.peg or 888825.3.1184_2.peg

11. sirohydrochlorin cobaltochelatase, irreversible (SHCHCC2), EC 4.99.1.3
   Co2+ + sirohydrochlorin -> cobalt-precorrin 2 + H+  (cytosol)
   Genes: 888825.3.1183_3.peg

12. sirohydrochlorin ferrochelatase (SHCHF), EC 2.1.1.107, 1.3.1.76, 4.99.1.4
   Fe2+ + sirohydrochlorin -> 3 H+ + Siroheme  (cytosol)
   Genes: HMPREF9398_RS01655

13. Precorrin-5 C1-methyltransferase, step 2 (CPC5MT2)
   S-Adenosyl-L-methionine + Cobalt-precorrin-5b -> S-Adenosyl-L-homocysteine + cobalt-precorrin 6  (cytosol)
   Genes: 888825.3.1191_13.peg

14. precorrin-6A reductase (CPC6R), EC 1.3.1.54
   cobalt-precorrin 6 + H+ + NADPH -> cobalt-dihydro-precorrin 6 + NADP+  (cytosol)
   Genes: 888825.3.1185_15.peg

15. precorrin-6Y C5,15-methyltransferase (decarboxylating) (CPC6MT), EC 2.1.1.132
   2 S-Adenosyl-L-methionine + cobalt-dihydro-precorrin 6 -> 2 S-Adenosyl-L-homocysteine + CO2 + cobalt-precorrin 8 + H+  (cytosol)
   Genes: 888825.3.1190_21.peg

16. precorrin-8X methylmutase (CPC8MM), EC 5.4.1.2
   cobalt-precorrin 8 <-> Cobyrinate  (cytosol)
   Genes: 888825.3.1192_24.peg or 888825.3.1193_24.peg

17. Cob(II)yrinate a,c-diamide synthase (glutamine-hydrolysing) (CYRDAS), EC 6.3.1.-
   2 ATP + Cobyrinate + 2 L-glutamine + H2O -> 2 ADP + Cob(II)yrinate a,c diamide + 2 L-glutamate + H+ + Diphosphate  (cytosol)
   Genes: 888825.3.1195_27.peg

18. Oxygen Independent coproporphyrinogen-III oxidase (CPPPGO2), EC 1.3.99.22
   2 S-Adenosyl-L-methionine + Coproporphyrinogen III -> 2 CO2 + 2 5-Deoxyadenosine + 2 L-methionine + Protoporphyrinogen IX  (cytosol)

19. protoporphyrinogen oxidase (anaerobic) (PPPGO3), EC 1.3.3.4
   3 Fumarate + Protoporphyrinogen IX -> Protoporphyrin + 3 Succinate  (cytosol)

20. cob(I)yrinic acid a,c-diamide adenosyltransferase (CYRDAAT), EC 2.5.1.17
   ATP + Cob(I)yrinate a,c diamide + H+ -> Adenosyl cobyrinate diamide + triphosphate(5-)  (cytosol)
   Genes: 888825.3.1121_30.peg or 888825.3.1146_31.peg or 888825.3.1176_31.peg

21. adenosylcobyric acid synthase (glutamine-hydrolysing) (ADCYRS), EC 6.3.5.10
   Adenosyl cobyrinate diamide + 4 ATP + 4 L-glutamine + 4 H2O -> adenosyl-cobyric acid + 4 ADP + 4 L-glutamate + 4 H+ + 4 phosphate  (cytosol)
   Genes: 888825.3.1177.peg or 888825.3.865.peg

22. adenosylcobinamide-phosphate synthase (ADCPS2), EC 6.3.1.10
   adenosyl-cobyric acid + D-1-Aminopropan-2-ol O-phosphate + ATP -> Adenosyl cobinamide phosphate + ADP + H+ + phosphate  (cytosol)
   Genes: 888825.3.1194_33.peg

23. precorrin-3B C17-methyltransferase (PC17M), EC 2.1.1.131
   S-Adenosyl-L-methionine + Precorrin 3B -> S-Adenosyl-L-homocysteine + 3 H+ + Precorrin 4  (cytosol)
   Genes: 888825.3.1186_9.peg or 888825.3.1187_9.peg

24. precorrin-4 C11-methyltransferase (PC11M), EC 2.1.1.133
   S-Adenosyl-L-methionine + Precorrin 4 -> S-Adenosyl-L-homocysteine + H+ + Precorrin 5  (cytosol)
   Genes: 888825.3.1188.peg

25. precorrin-6A reductase (PC6AR), EC 1.3.1.54
   H+ + NADPH + Precorrin 6A -> NADP+ + Precorrin 6B  (cytosol)
   Genes: 888825.3.1185_15.peg

26. precorrin-6Y C5,15-methyltransferase (decarboxylating) (PC6YM), EC 2.1.1.132
   2 S-Adenosyl-L-methionine + Precorrin 6B -> 2 S-Adenosyl-L-homocysteine + CO2 + 2 H+ + Precorrin 8  (cytosol)
   Genes: 888825.3.1189_17.peg

27. precorrin-8X methylmutase (PC8XM), EC 5.4.1.2
   H+ + Precorrin 8 -> Hydrogenobyrinate  (cytosol)
   Genes: 888825.3.1192_24.peg or 888825.3.1193_24.peg

28. Hydrogenobyrinate  <=> Hydrogenobyrinate a,c diamide (R05224), EC 6.3.5.9, 6.3.5.11
   2 ATP + 2 L-glutamine + H2O + Hydrogenobyrinate -> 2 ADP + 2 L-glutamate + H+ + Hydrogenobyrinate a,c diamide + Diphosphate  (cytosol)
   Genes: 888825.3.1195_27.peg

29. alpha-ribazole 5-phosphate phosphatase (RZ5PP), EC 3.1.3.-
   N1-(5-Phospho-alpha-D-ribosyl)-5,6-dimethylbenzimidazole + H2O -> phosphate + N1-(alpha-D-ribosyl)-5,6-dimethylbenzimidazole  (cytosol)
   Genes: HMPREF9398_RS01735

30. threonine-phosphate decarboxylase (THRPD), EC 4.1.1.81
   H+ + L-Threonine O-3-phosphate -> D-1-Aminopropan-2-ol O-phosphate + CO2  (cytosol)
   Genes: 888825.3.1149.peg

Genes: 888825.3.1169_35.peg, 888825.3.1194_33.peg, 888825.3.1177.peg, 888825.3.865.peg, HMPREF9398_RS01725, 888825.3.1168_37.peg, 888825.3.1186_9.peg, 888825.3.1187_9.peg, 888825.3.1191_13.peg, 888825.3.1190_21.peg, 888825.3.1185_15.peg, 888825.3.1192_24.peg, 888825.3.1193_24.peg, 888825.3.1121_30.peg, 888825.3.1146_31.peg, 888825.3.1176_31.peg, 888825.3.1195_27.peg, HMPREF9398_RS01650, 888825.3.1188.peg, 888825.3.1182.peg, 888825.3.1189_17.peg, HMPREF9398_RS01735, 888825.3.1183_3.peg, 888825.3.1175_1.peg, 888825.3.1184_2.peg, HMPREF9398_RS01655, 888825.3.1149.peg